Pathway: Tryptophan metabolism - Pseudonocardia sp. HH130630-07
KEGG pathway phh00380
Organism: Pseudonocardia sp. HH130630-07 (Prokaryotes > Bacteria > Actinomycetota > Pseudonocardia)
Derived from the reference map by orthology, which does not show that the pathway is active here.
Only part of this genome's gene assignments is listed here.
Class: Metabolism > Amino acid metabolism

Reactions:
* 3-Hydroxy-L-kynurenine => 3-Hydroxyanthranilate. 3-Hydroxy-L-kynurenine + H2O <=> 3-Hydroxyanthranilate + L-Alanine (R02668, EC 3.7.1.3). Catalysed by kynureninase: AFB00_18615.
* 3-Hydroxyanthranilate => Cinnavalininate. 2 3-Hydroxyanthranilate + 4 Oxygen <=> Cinnavalininate + 2 Superoxide + 2 Hydrogen peroxide + 2 H+ (R02670, EC 1.11.1.21, 1.11.1.6). Catalysed by catalase: AFB00_09425; catalase-peroxidase: AFB00_16615.
* Indole-3-acetaldehyde => Indole-3-acetate. Indole-3-acetaldehyde + NAD+ + H2O <=> Indole-3-acetate + NADH + H+ (R02678, EC 1.2.1.3). Catalysed by aldehyde dehydrogenase (NAD+): AFB00_24585, AFB00_27180.
* (Indol-3-yl)acetamide => Indole-3-acetate. (Indol-3-yl)acetamide + H2O <=> Indole-3-acetate + Ammonia (R03096, EC 3.5.1.4). Catalysed by amidase: AFB00_09840, AFB00_13270, AFB00_18350, AFB00_25015, AFB00_30795.
* L-Formylkynurenine => Formylanthranilate. L-Formylkynurenine + H2O <=> Formylanthranilate + L-Alanine (R03936, EC 3.7.1.3). Catalysed by kynureninase: AFB00_18615.
* L-Kynurenine => Anthranilate. L-Kynurenine + H2O <=> Anthranilate + L-Alanine (R00987, EC 3.7.1.3). Catalysed by kynureninase: AFB00_18615.
* 2-Oxoadipate => Glutaryl-CoA. 2-Oxoadipate + CoA + NAD+ <=> Glutaryl-CoA + CO2 + NADH + H+ (R01933, EC 1.2.1.-). Catalysed by dihydrolipoyl dehydrogenase: AFB00_01455, AFB00_26170.
* Glutaryl-CoA => Crotonoyl-CoA. Glutaryl-CoA + Electron-transferring flavoprotein <=> Crotonoyl-CoA + Reduced electron-transferring flavoprotein + CO2 (R02488, EC 1.3.8.6). Catalysed by glutaryl-CoA dehydrogenase: AFB00_08280.
* Crotonoyl-CoA => (S)-3-Hydroxybutanoyl-CoA. (S)-3-Hydroxybutanoyl-CoA <=> Crotonoyl-CoA + H2O (R03026, EC 4.2.1.17). Catalysed by enoyl-CoA hydratase: AFB00_04460, AFB00_14675; 3-hydroxyacyl-CoA dehydrogenase / enoyl-CoA hydratase / 3-hydroxybutyryl-CoA epimerase: AFB00_07845.
* (S)-3-Hydroxybutanoyl-CoA => Acetoacetyl-CoA. (S)-3-Hydroxybutanoyl-CoA + NAD+ <=> Acetoacetyl-CoA + NADH + H+ (R01975, EC 1.1.1.35). Catalysed by 3-hydroxyacyl-CoA dehydrogenase / enoyl-CoA hydratase / 3-hydroxybutyryl-CoA epimerase: AFB00_07845.
* Acetoacetyl-CoA => Acetyl-CoA. 2 Acetyl-CoA <=> CoA + Acetoacetyl-CoA (R00238, EC 2.3.1.9). Catalysed by acetyl-CoA C-acetyltransferase: AFB00_04585, AFB00_06750, AFB00_07850, AFB00_10530, AFB00_12675, AFB00_12925, AFB00_31100.
* 5-Hydroxyindoleacetaldehyde => 5-Hydroxyindoleacetate. 5-Hydroxyindoleacetaldehyde + NAD+ + H2O <=> 5-Hydroxyindoleacetate + H+ + NADH (R04903, EC 1.2.1.3). Catalysed by aldehyde dehydrogenase (NAD+): AFB00_24585, AFB00_27180.
